glucose and glucose-1-phosphate degradation in an organism or community that the file does not name
Subsystem of L_lactis_3A (DriesClose/Validation-PaRMMoSaHN), a genome-scale metabolic model of an organism or community that the file does not name. It holds 13 reactions and 2 genes.

- D-Glucose + ATP -> H+ + ADP + D-glucose-6-phosphate in the cytosol. ATP:D-glucose 6-phosphotransferase (EC 2.7.1.1, 2.7.1.2), encoded by EABAIN_11245.
- Glucose-1-phosphate <-> D-glucose-6-phosphate in the cytosol. alpha-D-Glucose 1-phosphate 1,6-phosphomutase (EC 5.4.2.2, 2.7.5.1), no gene assigned.
- Ribose 1-phosphate <-> ribose-5-phosphate in the cytosol. D-Ribose 1,5-phosphomutase (EC 5.4.2.7, 2.7.5.6), encoded by EABAIN_05320.
- H2O + Gluconolactone -> H+ + GLCN in the cytosol. D-Glucono-1,5-lactone lactonohydrolase (EC 3.1.1.17), no gene assigned.
- beta-D-Glucose + ATP -> H+ + ADP + beta-D-Glucose 6-phosphate in the cytosol. ATP:beta-D-glucose 6-phosphotransferase (EC 2.7.1.1, 2.7.1.2), encoded by EABAIN_11245.
- Glucose-1-phosphate <-> beta-D-Glucose 6-phosphate in the cytosol. alpha-D-glucose 1,6-phosphomutase (EC 5.4.2.2, 2.7.5.1), no gene assigned.
- H2O + L-Arabinono-1,5-lactone -> H+ + L-Arabinonate in the cytosol. L-Arabinono-1,5-lactone lactonohydrolase (EC 3.1.1.17), no gene assigned.
- H2O + L-Gulonolactone <-> H+ + Gulonate in the cytosol. L-Gulono-1,4-lactone lactonohydrolase (EC 3.1.1.17), no gene assigned.
- alpha-D-Hexose 1-phosphate <-> alpha-D-Hexose 6-phosphate in the cytosol. alpha-D-Hexose 1-phosphate 1,6-phosphomutase (EC 5.4.2.2, 2.7.5.1), no gene assigned.
- H2O + 2-Oxepanone -> H+ + 6-Hydroxyhexanoate in the cytosol. epsilon-Caprolactone lactonohydrolase (EC 3.1.1.17), no gene assigned.
- H2O + Dehydroascorbate -> 2,3-Dioxo-L-gulonate in the cytosol. L-Dehydroascorbate lactonohydrolase (EC 3.1.1.17), no gene assigned.
- Ribose 1-phosphate <-> alpha-D-Ribose 5-phosphate in the cytosol. D-Ribose 1,5-phosphomutase (EC 5.4.2.7, 2.7.5.6), encoded by EABAIN_05320.
- ATP + ALPHA-D-GLUCOSE -> H+ + ADP + 6-O-phosphonato-alpha-D-glucopyranose in the cytosol. ATP:alpha-D-glucose 6-phosphotransferase (EC 2.7.1.1, 2.7.1.2), encoded by EABAIN_11245.

Genes: EABAIN_11245, EABAIN_05320